One subsystem of GCF_020709235.1 (pascalaldo/bigg_models_data), a genome-scale metabolic model of an organism or community that the file does not name: 9 reactions and 7 genes.
The model file names no subsystems; reactions are grouped by the subsystem or pathway that their identifiers have in BiGG, VMH, KEGG or MetaCyc, so a group may be only a fragment of its pathway.

1. CELBt2
   Cellobiose [extracellular space] + H+ [extracellular space] -> Cellobiose [cytosol] + H+ [cytosol]
   Genes: CLOINNGCF_020709235_01960

2. GALt2_3
   Beta D-Galactose [extracellular space] + H+ [extracellular space] -> Beta D-Galactose [cytosol] + H+ [cytosol]
   Genes: CLOINNGCF_020709235_01960

3. GLCAt2
   Alpha D-glucose [extracellular space] + H+ [extracellular space] -> Alpha D-glucose [cytosol] + H+ [cytosol]
   Genes: CLOINNGCF_020709235_01960

4. MALt3r
   H+ [extracellular space] + L-Malate [cytosol] -> H+ [cytosol] + L-Malate [extracellular space]
   Genes: CLOINNGCF_020709235_03530 or CLOINNGCF_020709235_03595

5. NAt6
   H+ [extracellular space] + Sodium [extracellular space] -> H+ [cytosol] + Sodium [cytosol]
   Genes: CLOINNGCF_020709235_03755

6. D sorbitol transport in via proton symport
   H+ [extracellular space] + D-Sorbitol [extracellular space] -> H+ [cytosol] + D-Sorbitol [cytosol]
   Genes: CLOINNGCF_020709235_01960

7. XANt3
   Uracil [extracellular space] + Xanthine [extracellular space] -> Uracil [cytosol] + Xanthine [cytosol]
   Genes: CLOINNGCF_020709235_14775

8. Major Facilitator(MFS) TCDB:2.A.18.6.3
   L-Aspartate [extracellular space] + Sodium [extracellular space] -> L-Aspartate [cytosol] + Sodium [cytosol]
   Genes: CLOINNGCF_020709235_16450

9. Major Facilitator(MFS) TCDB:2.A.1.14.6
   Sodium [extracellular space] + Phosphate [extracellular space] -> Sodium [cytosol] + Phosphate [cytosol]
   Genes: CLOINNGCF_020709235_19435

Subsystem: Secondary transporters